One subsystem of Prevotella ruminicola (ewi-byte/CowmunityModel), a genome-scale metabolic model of an organism or community that the file does not name: 18 reactions and 20 genes.
The model file names no subsystems; reactions are grouped by the subsystem or pathway that their identifiers have in BiGG, VMH, KEGG or MetaCyc, so a group may be only a fragment of its pathway.

- H2O + Maltose → 2 D-Glucose in the cytosol_0. maltose_glucohydrolase (EC 3.2.1.20), encoded by fig|81582.3.peg.462 or fig|81582.3.peg.2070.
- H2O + Cellotriose ⇌ D-Glucose + CELB in the cytosol_0. cellotriose_glucohydrolase (EC 3.2.1.74), encoded by fig|81582.3.peg.2338.
- H2O + Cellotetraose ⇌ D-Glucose + Cellotriose in the cytosol_0. 1,4-beta-D-Glucan glucohydrolase (EC 3.2.1.74), encoded by fig|81582.3.peg.2338.
- H2O + Cellopentaose ⇌ D-Glucose + Cellotetraose in the cytosol_0. 1,4-beta-D-Glucan glucohydrolase (EC 3.2.1.74), encoded by fig|81582.3.peg.2338.
- H2O + Celloheptaose ⇌ D-Glucose + Cellohexaose in the cytosol_0. 1,4-beta-D-Glucan glucohydrolase (EC 3.2.1.74), encoded by fig|81582.3.peg.2338.
- H2O + Cellohexaose ⇌ D-Glucose + Cellopentaose in the cytosol_0. 1,4-beta-D-Glucan glucohydrolase (EC 3.2.1.74), encoded by fig|81582.3.peg.2338.
- H2O + Starch ⇌ D-Glucose + Amylose in the cytosol_0. Dextrin 6-alpha-D-glucanohydrolase (EC 3.2.1.33), encoded by fig|81582.3.peg.1343 or fig|81582.3.peg.2403.
- H2O + D-Glucoside ⇌ D-Glucose + ROH in the cytosol_0. D-Glucoside glucohydrolase (EC 3.2.1.21), encoded by fig|81582.3.peg.539.
- Maltose + Amylotriose ⇌ D-Glucose + Maltotetraose in the cytosol_0. Amylomaltase (maltotriose) (EC 2.4.1.25, 2.4.1.8, 3.2.1.20), encoded by fig|81582.3.peg.111 or fig|81582.3.peg.2218.
- Maltose + Maltotetraose ⇌ D-Glucose + Maltopentaose in the cytosol_0. Amylomaltase (maltotetraose) (EC 2.4.1.25, 2.4.1.8, 3.2.1.20), encoded by fig|81582.3.peg.111 or fig|81582.3.peg.2218.
- Maltose + Maltopentaose ⇌ D-Glucose + Maltohexaose in the cytosol_0. Amylomaltase (maltopentaose) (EC 2.4.1.25, 2.4.1.8, 3.2.1.20), encoded by fig|81582.3.peg.2218 or fig|81582.3.peg.111.
- H2O + CELB → 2 beta-D-Glucose in the cytosol_0. cellobiose_glucohydrolase (EC 3.2.1.21), encoded by (fig|81582.3.peg.1386 or fig|81582.3.peg.1521 or fig|81582.3.peg.2194 or fig|81582.3.peg.681 or fig|81582.3.peg.1107 or fig|81582.3.peg.142 or fig|81582.3.peg.106 or fig|81582.3.peg.98) or fig|81582.3.peg.539.
- H2O + CELB → 2 D-Glucose in the cytosol_0. cellobiose_glucohydrolase (EC 3.2.1.21, 3.2.1.74), encoded by (fig|81582.3.peg.98 or fig|81582.3.peg.106 or fig|81582.3.peg.142 or fig|81582.3.peg.1521 or fig|81582.3.peg.1386 or fig|81582.3.peg.1107 or fig|81582.3.peg.2194 or fig|81582.3.peg.681) or fig|81582.3.peg.539 or fig|81582.3.peg.2338.
- GTP + Glucose-1-phosphate ⇌ PPi + GDP-glucose in the cytosol_0. GTP:alpha-D-glucose-1-phosphate guanylyltransferase (EC 2.7.7.34), encoded by fig|81582.3.peg.1804.
- CTP + Glucose-1-phosphate ⇌ PPi + CDP-glucose in the cytosol_0. CTP:alpha-D-glucose-1-phosphate cytidylyltransferase (EC 2.7.7.33), no gene assigned.
- UDPglucuronate ⇌ UDPgalacturonate in the cytosol_0. UDPglucuronate 4-epimerase (EC 5.1.3.6), encoded by fig|81582.3.peg.2079.
- beta-D-Glucose 1-phosphate ⇌ beta-D-Glucose 6-phosphate in the cytosol_0. beta-D-Glucose 1-phosphate 1,6-phosphomutase (EC 5.4.2.6), encoded by fig|81582.3.peg.712 or fig|81582.3.peg.712.
- H2O + 6-Phosphosucrose ⇌ D-glucose-6-phosphate + D-Fructose in the cytosol_0. Sucrose 6-phosphate fructohydrolase (EC 3.2.1.26), encoded by fig|81582.3.peg.112.

Genes: fig|81582.3.peg.1386, fig|81582.3.peg.1521, fig|81582.3.peg.2194, fig|81582.3.peg.681, fig|81582.3.peg.1107, fig|81582.3.peg.142, fig|81582.3.peg.106, fig|81582.3.peg.98, fig|81582.3.peg.539, fig|81582.3.peg.462, fig|81582.3.peg.2070, fig|81582.3.peg.2338, fig|81582.3.peg.1804, fig|81582.3.peg.2079, fig|81582.3.peg.712, fig|81582.3.peg.112, fig|81582.3.peg.1343, fig|81582.3.peg.2403, fig|81582.3.peg.111, fig|81582.3.peg.2218

Subsystem: Starch and sucrose metabolism